Lactobacillus rennini DSM 20253 (Tjmoutinho/Lactobacillus): Atrazine degradation
Organism: Loigolactobacillus rennini DSM 20253
4 reactions and 2 genes.
The model file names no subsystems; reactions are grouped by the subsystem or pathway that their identifiers have in BiGG, VMH, KEGG or MetaCyc, so a group may be only a fragment of its pathway.

reaction | equation | compartment | EC | gene rule | PMID
rxn04779 | H2O + H+ + Cyromazine ⇌ NH3 + N-Cyclopropylammeline | cytosol | 3.5.4.- | 1423796_._3_._peg_._2213 | -
rxn04780 | H2O + H+ + N-Cyclopropylammeline ⇌ NH3 + N-Cyclopropylammelide | cytosol | 3.5.4.- | 1423796_._3_._peg_._2213 | -
rxn04781 | H2O + H+ + N-Cyclopropylammelide ⇌ Cyanuric acid + Cyclopropylamine | cytosol | 3.5.4.- | 1423796_._3_._peg_._2213 | -
biuret amidohydrolase | H2O + Biuret ⇌ NH3 + Allophanate | cytosol | 3.5.1.84 | 1423796_._3_._peg_._1853 | -